Exchange and demand reactions in Lactiplantibacillus plantarum
Subsystem of Lactobacillus plantarum strain O2T60C (Tjmoutinho/Lactobacillus), a genome-scale metabolic model of Lactiplantibacillus plantarum. It holds 99 reactions.

Boundary reactions, extracellular, both ways: H+; L-methionine R-oxide; Pb; Glycine; L-alanylglycine; ala-L-Thr-L; ala-L-glu-L; Salicin; Cd2+; GLUM; D-Fructose; Glycerol-3-phosphate; H2O; L-Glutamate; Na+; Cu2+; D-Mannitol; Cys-Gly; GLCN; NH3; Fe2+; Maltose; Glycerol; Gly-Met; Phosphate; L-Methionine; Choline sulfate; Zn2+; Choline; ala-L-asp-L; Sucrose; Dulcose; Gly-Phe; D-Serine; L-Serine; Xylose; D-Methionine; N-Acetyl-D-glucosamine; Butyro-betaine; Gly-Cys; Ursin; XAN; Gly-Gln; Allantoin; Riboflavin; Sorbitol; D-Alanine; L-Malate; 2-Oxoglutarate; Cytosine; Mg; D-Mannose; Thiamin; L-Lactate; L-Lysine; BET; Gly-Tyr; fe3; Mn2+; Co2+; ARSENOBETAINE; L-Methionine S-oxide; Hg2+; Ala-Leu; gly-asp-L; D-Glucose; TRHL; D-Ribose; HYXN; crotonobetaine; gly-pro-L; Gly-Leu; BIOT; O2; gly-glu-L; Ala-Gln; Uracil; L-Glutamine; met-L-ala-L; gly-asn-L; K+; Ala-His; CELB; L-Inositol; CO2; PAN; Lanosterol; Spermidine; Cl-; Sulfate; Ca2+; ocdca; L-Valine; Folate; L-Isoleucine; Heme; Menaquinone 7; Nicotinamide ribonucleotide.
Boundary reactions, cytosol, both ways: Biomass.